Organism: Saccharomyces cerevisiae S288C
Source: YMDB

## Reactions of these enzymes among the pathway's metabolites
1. PA(10:0/18:0) + Hydrogen Ion + Cytidine triphosphate => Pyrophosphate + CDP-DG(10:0/18:0); enzyme: Phosphatidate cytidylyltransferase (CDS1), Phosphatidate cytidylyltransferase, mitochondrial (TAM41)
2. CDP-DG(10:0/18:0) + Glycerol 3-phosphate => PGP(16:0/16:0) + Hydrogen Ion + Cytidine monophosphate; enzyme: CDP-diacylglycerol--glycerol-3-phosphate 3-phosphatidyltransferase (PGS1)
3. PGP(16:0/16:0) + water => phosphate + PG(16:0/16:0); enzyme: Phosphatidylglycerophosphatase GEP4, mitochondrial (GEP4)
4. PG(16:0/16:0) + CDP-DG(18:1(11Z)/22:1(9Z)) => Cytidine monophosphate + Hydrogen Ion + CL(10:0/18:0/18:1(11Z)/22:1(9Z)); enzyme: Cardiolipin synthase (CRD1)
5. CL(10:0/18:0/18:1(11Z)/22:1(9Z)) => 1-MLCL(0:0/16:0/16:0/16:0); enzyme: Cld1p (N1P9W4)
6. 2-MLCL(16:0/16:0/16:0/0:0) => CL(10:0/18:0/18:1(11Z)/22:1(9Z)); enzyme: Taz1p (N1NWI7)

## Proteins
Probable 1-acyl-sn-glycerol-3-phosphate acyltransferase (SLC1, YDL052C, P33333); Glycerol-3-phosphate O-acyltransferase 1 (GPT1, YBL011W, P32784); Glycerol-3-phosphate O-acyltransferase 2 (GPT2, YKR067W, P36148); Lysophospholipid acyltransferase (ALE1, YOR175C, Q08548); CDP-diacylglycerol--glycerol-3-phosphate 3-phosphatidyltransferase (PGS1, YCL004W, P25578); Phosphatidate cytidylyltransferase (CDS1, YBR029C, P38221); Cardiolipin synthase (CRD1, YDL142C, Q07560); Lipase 5 (TGL5, YOR081C, Q12043); Lipase 4 (TGL4, YKR089C, P36165); Phosphatidylglycerophosphatase GEP4, mitochondrial (GEP4, YHR100C, P38812); Taz1p (N1NWI7); Cld1p (N1P9W4); Mitochondrial distribution and morphology protein 35 (MDM35, YKL053C-A, O60200); Mitochondrial distribution and morphology protein 10 (MDM10, YAL010C, P18409); Maintenance of mitochondrial morphology protein 1 (MMM1, YLL006W, P41800); Mitochondrial distribution and morphology protein 34 (MDM34, YGL219C, P53083); Phosphatidate cytidylyltransferase, mitochondrial (TAM41, YGR046W, P53230); Protein UPS1, mitochondrial (UPS1, YLR193C, Q05776); Lysophosphatidic acid:oleoyl-CoA acyltransferase 1 (LOA1, YPR139C, Q06508); Mitochondrial distribution and morphology protein 12 (MDM12, YOL009C, Q92328)

## Metabolites
Coenzyme A; Glycerol 3-phosphate; Pyrophosphate; LPA(16:0/0:0); Cytidine triphosphate; Palmityl-CoA; Dihydroxyacetone phosphate; Cytidine monophosphate; NADPH; NADP; hexadec-2-enoyl-CoA; palmitoyl-CoA; hydron; water; phosphate; PA(16:0/16:1(9Z)); CL(10:0/18:0/18:1(11Z)/22:1(9Z)); 1-MLCL(0:0/16:0/16:0/16:0); 2-MLCL(16:0/16:0/16:0/0:0); CDP-DG(10:0/18:0); CDP-DG(18:1(11Z)/22:1(9Z)); PA(10:0/18:0); PGP(16:0/16:0); PG(16:0/16:0); Glycerone phosphate

Pathway: Cardiolipin Biosynthesis CL(10:0/18:0/18:1(11Z)/22:1(9Z)) (PW005637)